modelS_change_2_remove_GLUN_reaction_120917 (tjasakumelj/gem_sco): Glyoxylate Metabolism
Organism: Streptomyces coelicolor A3(2)
3 reactions and 4 genes.
The model file names no subsystems; reactions are grouped by the subsystem or pathway that their identifiers have in BiGG, VMH, KEGG or MetaCyc, so a group may be only a fragment of its pathway.

1. L-4-hydroxyglutamate semialdehyde dehydrogenase, EC 1.2.1, 1.2.1.88
   H2O + NAD+ + L-4-Hydroxyglutamate semialdehyde => 2 H+ + NADH + L-erythro-4-Hydroxyglutamate  (cytoplasm)
   Genes: SCO5520

2. glyoxalate carboligase, EC 4.1.1.47
   H+ + 2 Glyoxylate => CO2 + 2-Hydroxy-3-oxopropanoate  (cytoplasm)
   Genes: SCO6201

3. glycerate kinase, EC 2.7.1.31
   ATP + (R)-Glycerate => H+ + ADP + 3-Phospho-D-glycerate  (cytoplasm)
   Genes: SCO2145 or SCO6466

Genes: SCO5520, SCO6201, SCO2145, SCO6466